Organism: Saccharomyces cerevisiae
Category: Metabolite Pathway / Metabolic

Summary:
The biosynthesis of cardiolipin (CL) begins in the endoplasmic reticulum. Glycerone phosphate interacts with an NADPH resulting in the release of NADP and glycerol 3-phosphate. Glycerol 3-phosphate reacts with glycerol-3-phosphate O-acyltransferase resulting in the release of 1-acyl-sn-glycerol 3-phosphate (lysophosphatidic acid or LysoPA). The resulting compound reacts with an acyl-CoA via lysophosphatidate acyltransferase, resulting in the release of a phosphatidic acid (PA or 1,2-diacyl-sn-glycerol 3-phosphate). Phosphatidic acid is transported to the mitochondrial outer membrane. Once in, it gets transported into the mitochondrial inner membrane. The phosphatidic acid reacts with cytidine triphosphate through a phosphatidate cytidyltransferase resulting in the release of a CDP-diacylglycerol (CDP-DG). The resulting compound reacts with a glycerol 3-phosphate through a CDP-diacylglycerol-glycerol-3-phosphate 3-phosphatidyltransferase resulting in the release of cytidine monophosphate and phosphatidylglycerophosphate (PGP). PGP reacts with phosphatidylglycerophosphatase GEP4 resulting in the release of phosphatidylglycerol (PG). PG reacts with a CDP-DG through a cardiolipin synthase resulting in the release of CL and cytidine monophosphate. Cardiolipin remodelling begins with the removal of an acyl chain to form 1-monolysocardiolipin (1-MLCL) via the lipase Cld1p. This is followed by the enzyme Taz1p transferring an acyl chain from a phospholipid (e.g. phosphatidylcholine) to reform cardiolipin.

Proteins:
Glycerol-3-phosphate O-acyltransferase 2 (GPT2, P36148); Glycerol-3-phosphate O-acyltransferase 1 (SCT1, P32784); acyl-CoA:lyso-phospholipid acyltransferase (ALE1, Q08548); Probable 1-acyl-sn-glycerol-3-phosphate acyltransferase (SLC1, P33333); Lipase 4 (TGL4, P36165); Lysophosphatidic acid:oleoyl-CoA acyltransferase 1 (LOA1, Q06508); Lipase 5 (TGL5, Q12043); CDP-diacylglycerol--glycerol-3-phosphate 3-phosphatidyltransferase (PGS1, P25578); Phosphatidate cytidylyltransferase, mitochondrial (TAM41, P53230); Phosphatidylglycerophosphatase GEP4, mitochondrial (GEP4, P38812); Protein UPS1, mitochondrial (UPS1, Q05776); Mitochondrial distribution and morphology protein 34 (MDM34, P53083); Phosphatidate cytidylyltransferase (CDS1, P38221); Mitochondrial distribution and morphology protein 35 (MDM35, O60200); Maintenance of mitochondrial morphology protein 1 (MMM1, P41800); Mitochondrial distribution and morphology protein 10 (MDM10, P18409); Mitochondrial distribution and morphology protein 12 (MDM12, Q92328); Cardiolipin synthase (CMP-forming) (CRD1, Q07560); lipase Cldp1 (CENPK1137D_3078, N1P9W4); transacylase Taz1p (CENPK1137D_1833, N1NWI7)

Metabolites:
(2E)-Hexadecenoyl-CoA; 1-MLCL(0:0/14:0/14:0/18:1(9Z)); 1-palmitoylglycerol 3-phosphate; 2-MLCL(14:0/14:0/18:1(9Z)/0:0); CDP-DG(14:0/14:0); CDP-DG(18:1(9Z)/24:1(11Z)); CL(14:0/14:0/18:1(9Z)/24:1(11Z)); Coenzyme A; Cytidine monophosphate; Cytidine triphosphate; Glycerol 3-phosphate; Glycerone phosphate; Hydrogen Ion; NADP; NADPH; PA(14:0/14:0); PG(14:0/14:0); PGP(14:0/14:0); Palmityl-CoA; Phosphate; Pyrophosphate; Water

Steps:
1. Hydrogen Ion + Glycerone phosphate + NADPH => NADP + Glycerol 3-phosphate
2. (2E)-Hexadecenoyl-CoA + Glycerol 3-phosphate => Coenzyme A + 1-palmitoylglycerol 3-phosphate; catalysed by Glycerol-3-phosphate O-acyltransferase (GPT2, SCT1)
3. Palmityl-CoA + 1-palmitoylglycerol 3-phosphate => Coenzyme A + PA(14:0/14:0); catalysed by oleoyl-CoA: lysophosphatidate acyltransferase (LOA1, ALE1, TGL4, SLC1, TGL5)
4. Transport: PA(14:0/14:0) [Mitochondrial Outer Membrane] => PA(14:0/14:0) [Inner Membrane]; transporter: Ups1/Mdm35p heterodimer (UPS1, MDM35)
5. Transport: PA(14:0/14:0) [Endoplasmic Reticulum] => PA(14:0/14:0) [Mitochondrial Outer Membrane]; transporter: ERMES COMPLEX (MMM1, MDM12, MDM10, MDM34)
6. PA(14:0/14:0) + Cytidine triphosphate + Hydrogen Ion => CDP-DG(14:0/14:0) + Pyrophosphate; catalysed by Phosphatidate cytidylyltransferase (CDS1, TAM41); EC 2.7.7.41
7. CDP-DG(14:0/14:0) + Glycerol 3-phosphate => Cytidine monophosphate + Hydrogen Ion + PGP(14:0/14:0); catalysed by CDP-diacylglycerol--glycerol-3-phosphate 3-phosphatidyltransferase (PGS1); EC 2.7.8.5
8. Water + PGP(14:0/14:0) => PG(14:0/14:0) + Phosphate; catalysed by Phosphatidylglycerophosphatase GEP4, mitochondrial (GEP4); EC 3.1.3.27
9. CDP-DG(18:1(9Z)/24:1(11Z)) + PG(14:0/14:0) => Cytidine monophosphate + CL(14:0/14:0/18:1(9Z)/24:1(11Z)) + Hydrogen Ion; catalysed by Cardiolipin synthase (CMP-forming) (CRD1); EC 2.7.8.41
10. CL(14:0/14:0/18:1(9Z)/24:1(11Z)) => CL(14:0/14:0/18:1(9Z)/24:1(11Z)) (the change is not specified)
11. CL(14:0/14:0/18:1(9Z)/24:1(11Z)) => 1-MLCL(0:0/14:0/14:0/18:1(9Z)); catalysed by lipase Cldp1 (CENPK1137D_3078)
12. 1-MLCL(0:0/14:0/14:0/18:1(9Z)) => 2-MLCL(14:0/14:0/18:1(9Z)/0:0)
13. 2-MLCL(14:0/14:0/18:1(9Z)/0:0) => 2-MLCL(14:0/14:0/18:1(9Z)/0:0) (the change is not specified)
14. 2-MLCL(14:0/14:0/18:1(9Z)/0:0) => CL(14:0/14:0/18:1(9Z)/24:1(11Z)); catalysed by transacylase Taz1p (CENPK1137D_1833)

References:
PMID 8196651, PMID 7961476, PMID 15210723, PMID 7476212, PMID 8789261, PMID 9169874, PMID 11544256, PMID 8196765, PMID 24374639, PMID 7608137, PMID 1332308, PMID 8972579, PMID 8203164

Pathway: Cardiolipin Biosynthesis CL(14:0/14:0/18:1(9Z)/24:1(11Z)) (SMP0007385, PW008243)